A KEGG organism pathway
Organism: Campylobacter jejuni subsp. jejuni 00-2425 (Prokaryotes > Bacteria > Campylobacterota > Campylobacter)
Derived from the reference map by orthology, which does not show that the pathway is active here.

Reactions
* di-trans,poly-cis-Undecaprenyl diphosphate => di-trans,poly-cis-Undecaprenyl phosphate. di-trans,poly-cis-Undecaprenyl diphosphate + H2O <=> di-trans,poly-cis-Undecaprenyl phosphate + Orthophosphate (R05627, EC 3.6.1.27). Catalysed by undecaprenyl-diphosphatase: N135_00193.

This pathway is Teichoic acid biosynthesis - Campylobacter jejuni subsp. jejuni 00-2425.
KEGG pathway cjei00552
Class: Metabolism > Glycan biosynthesis and metabolism

Teichoic acids (TAs) are a class of cell surface glycopolymers found in the cell wall of Gram-positive bacteria. They are anionic polymers consisting of glycerol phosphate (GroP) or ribitol phosphate (RboP) repeat units linked by phosphodiester bonds. There are two types of teichoic acids: wall teichoic acid (WTA), which is attached to peptidoglycan by a disaccharide linkage unit, and lipoteichoic acid (LTA), which is attached to the plasma membrane by the Glc-DAG anchor. The repat units of both WTA and LTA may further be modified by glycosyl residues and/or D-alanine esters, generating structural variations.
